A KEGG organism pathway
Organism: Escherichia coli APEC O78 (APEC) (Prokaryotes > Bacteria > Enterobacteria > Escherichia)
The steps and any description are KEGG's general ones. This genome's genes are matched to them by orthology.

[Reactions]
  1-Hydroxymethylnaphthalene => 1-Naphthaldehyde. 1-Hydroxymethylnaphthalene + NAD+ <=> 1-Naphthaldehyde + NADH + H+ (R06917, EC 1.1.1.1). Catalysed by S-(hydroxymethyl)glutathione dehydrogenase / alcohol dehydrogenase: APECO78_05300; acetaldehyde dehydrogenase / alcohol dehydrogenase: APECO78_10065; alcohol dehydrogenase, propanol-preferring: APECO78_11115; alcohol dehydrogenase: APECO78_21765.
  (2-Naphthyl)methanol => 2-Naphthaldehyde. (2-Naphthyl)methanol + NAD+ <=> 2-Naphthaldehyde + NADH + H+ (R06927, EC 1.1.1.1). Catalysed by S-(hydroxymethyl)glutathione dehydrogenase / alcohol dehydrogenase: APECO78_05300; acetaldehyde dehydrogenase / alcohol dehydrogenase: APECO78_10065; alcohol dehydrogenase, propanol-preferring: APECO78_11115; alcohol dehydrogenase: APECO78_21765.

[Compounds on the reference map, across all species]
Catechol; Succinyl-CoA; 2,5-Dihydroxybenzoate; Salicylate; Naphthalene; (2-Naphthyl)methanol; 2,3-Dihydroxytoluene; Naphthalene-1,2-diol; 1-Hydroxy-2-naphthoate; cis-1,2-Dihydronaphthalene-1,2-diol; Salicylaldehyde; trans-o-Hydroxybenzylidenepyruvate; 2-Hydroxychromene-2-carboxylate; 4-Methylcatechol; 1-Methylnaphthalene; cis-1,2-Dihydroxy-1,2-dihydro-8-methylnaphthalene; 1,2-Dihydroxy-8-methylnaphthalene; 2-Hydroxy-8-methylchromene-2-carboxylate; 2-Hydroxy-3-methylbenzalpyruvate; 3-Methylsalicylaldehyde; 3-Methylsalicylate; 1-Hydroxymethylnaphthalene; 1-Naphthaldehyde; 1-Naphthoic acid; cis-1,2-Dihydroxy-1,2-dihydro-8-carboxynaphthalene; 1,2-Dihydroxy-8-carboxynaphthalene; 2-Carboxy-2-hydroxy-8-carboxychromene; 2-Hydroxy-3-carboxybenzalpyruvate; 3-Formylsalicylic acid; 2-Hydroxyisophthalic acid; 2-Methylnaphthalene; 2-Naphthaldehyde; 4-Formylsalicylic acid; 2-Naphthoic acid; cis-1,2-Dihydroxy-1,2-dihydro-7-methylnaphthalene; 4-Methylsalicylate; cis-1,2-Dihydroxy-1,2-dihydro-7-hydroxymethylnaphthalene; 1,2-Dihydroxy-7-hydroxymethylnaphthalene; 2-Hydroxy-7-hydroxymethylchromene-2-carboxylate; 2-Hydroxy-4-hydroxymethylbenzalpyruvate; 4-Hydroxymethylsalicylaldehyde; 4-Hydroxymethylsalicylate; 4-Hydroxymethylcatechol; 5,6,7,8-Tetrahydro-2-naphthoic acid; cis-2-Carboxycyclohexyl-acetic acid; Decahydro-2-naphthoic acid; Tetralin; 2-Naphtylmethylsuccinic acid; Naphthyl-2-methyl-succinyl-CoA; Naphthyl-2-methylene-succinyl-CoA; Naphthyl-2-hydroxymethyl-succinyl CoA; Naphthyl-2-oxomethyl-succinyl-CoA; 2-Naphthoyl-CoA; 1,6-Naphthalenedisulfonic acid; 2,6-Naphthalenedisulfonic acid; 1,2-Dihydroxynaphthalene-6-sulfonate; (Z)-4-(2-Hydroxy-5-sulfonatophenyl)-2-oxo-3-butenoate; 5-Sulfosalicylate; 1-Naphthalenesulfonic acid; 2-Naphthalenesulfonic acid

This pathway is Naphthalene degradation - Escherichia coli APEC O78 (APEC).
KEGG pathway ecoa00626
Class: Metabolism > Xenobiotics biodegradation and metabolism

[Related pathways]
  Tyrosine metabolism; Benzoate degradation; Xylene degradation
